Model Exported from COBRA Toolbox (pwendering/COMMIT): Reactions with no subsystem (part 6 of 7)
Organism: an organism or community that the file does not name
1491 reactions and 574 genes.

reaction | equation | compartment | EC | gene rule | PMID
MNXR140007_c | H2O + Melibiose → 4 D-Galactose + D-glucopyranose | cytosol | - | Soil809|Soil809.peg.2262 | -
MNXR102055_c | UTP + H2O → H+ + Diphosphate + UMP | cytosol | - | Soil809|Soil809.peg.414 | -
MNXR100892_c | H2O + ITP → H+ + IDP + Phosphate | cytosol | - | Soil809|Soil809.peg.158 | -
MNXR102056_c | H2O + ITP → H+ + Diphosphate + IMP | cytosol | - | Soil809|Soil809.peg.206 | -
MNXR105164_c | Uridine + ITP → H+ + IDP + UMP | cytosol | - | Soil809|Soil809.peg.558 | -
MNXR100460_c | H+ + GDP + Phosphoenolpyruvate → Pyruvate + GTP | cytosol | - | Soil809|Soil809.peg.2207 | -
MNXR95613_c | H+ + DGDP + Phosphoenolpyruvate → Pyruvate + DGTP | cytosol | - | Soil809|Soil809.peg.2207 | -
MNXR102049_c | H2O + DGTP → H+ + Diphosphate + DGMP | cytosol | - | Soil809|Soil809.peg.414 | -
MNXR97320_c | ATP + DGMP ⇌ DGDP + ADP | cytosol | - | Soil809|Soil809.peg.2184 | -
MNXR96118_c | ATP + DGDP → DGTP + ADP | cytosol | - | Soil809|Soil809.peg.129 | -
MNXR102057_c | H2O + DGTP → H+ + Inorganic triphosphate + Deoxyguanosine | cytosol | - | Soil809|Soil809.peg.2053 | -
MNXR95451_c | AMP + Inorganic triphosphate ⇌ Diphosphate + ADP | cytosol | - | Soil809|Soil809.peg.698 | -
MNXR103069_c | H2O + Inorganic triphosphate → Diphosphate + Phosphate | cytosol | - | Soil809|Soil809.peg.1146 | -
MNXR102038_c | H2O + DGMP → Deoxyguanosine + Phosphate | cytosol | - | Soil809|Soil809.peg.1124 | -
MNXR106478_c | ATP + a nucleoside diphosphate ⇌ ADP + a nucleoside triphosphate | cytosol | - | Soil809|Soil809.peg.129 | -
MNXR112205_c | H+ + 2-C-methyl-D-erythritol 2,4-cyclodiphosphate + 4 Reducedferredoxin → H2O + 1-hydroxy-2-methyl-2-(E)-butenyl 4-diphosphate + 4 Oxidizedferredoxin | cytosol | - | Soil809|Soil809.peg.1928 | -
MNXR100874_c | H+ + Nicotinamide adenine dinucleotide - reduced + 1-hydroxy-2-methyl-2-(E)-butenyl 4-diphosphate → H2O + Nicotinamide adenine dinucleotide + Isopentenyl diphosphate | cytosol | - | Soil809|Soil809.peg.2215 or Soil809|Soil809.peg.371 | -
MNXR97525_c | H+ + Nicotinamide adenine dinucleotide phosphate - reduced + 1-hydroxy-2-methyl-2-(E)-butenyl 4-diphosphate → Dimethylallyl diphosphate + H2O + Nicotinamide adenine dinucleotide phosphate | cytosol | - | Soil809|Soil809.peg.371 | -
MNXR100810_c | H+ + Nicotinamide adenine dinucleotide phosphate - reduced + 1-hydroxy-2-methyl-2-(E)-butenyl 4-diphosphate → H2O + Nicotinamide adenine dinucleotide phosphate + Isopentenyl diphosphate | cytosol | - | Soil809|Soil809.peg.371 | -
R11768_c | H2O + 2,5-dioxopentanoate + Nicotinamide adenine dinucleotide ⇌ H+ + Nicotinamide adenine dinucleotide - reduced + 2-Oxoglutarate | cytosol | - | Soil809|Soil809.peg.2013 or Soil809|Soil809.peg.1900 or Soil809|Soil809.peg.305 or Soil809|Soil809.peg.195 or Soil809|Soil809.peg.1568 or Soil809|Soil809.peg.361 | -
MNXR95024_c | H2O + O-Phospho-4-hydroxy-L-threonine → 4-Hydroxy-L-threonine + Phosphate | cytosol | - | Soil809|Soil809.peg.1873 | -
MNXR95023_c | 4-Hydroxy-L-threonine + ATP → H+ + ADP + O-Phospho-4-hydroxy-L-threonine | cytosol | - | - | -
MNXR100482_c | CO2 + H2O ⇌ H+ + Bicarbonate | cytosol | - | Soil809|Soil809.peg.377 (can also be spontaneous) | -
MNXR96330_c | ATP + Bicarbonate + Holo carboxylase ⇌ H+ + Carboxybiotin carboxyl carrier protein + ADP + Phosphate | cytosol | - | Soil809|Soil809.peg.1444 and Soil809|Soil809.peg.1444 | -
MNXR114256_c | ATP + Bicarbonate ⇌ Carboxyphosphate + ADP | cytosol | - | Soil809|Soil809.peg.2182 or Soil809|Soil809.peg.2181 | -
MNXR114257_c | Carboxyphosphate + 2 Ammonium ⇌ carbamate + Phosphate | cytosol | - | Soil809|Soil809.peg.2182 or Soil809|Soil809.peg.2181 | -
MNXR95762_c | H2O + Nicotinamide adenine dinucleotide + (S)-Methylmalonate semialdehyde ⇌ H+ + Nicotinamide adenine dinucleotide - reduced + methylmalonate | cytosol | - | Soil809|Soil809.peg.2013 or Soil809|Soil809.peg.1900 or Soil809|Soil809.peg.305 or Soil809|Soil809.peg.195 or Soil809|Soil809.peg.1568 | -
MNXR100634_c | 3-Hydroxy-2-methylpropanoate + Nicotinamide adenine dinucleotide ⇌ H+ + Nicotinamide adenine dinucleotide - reduced + 3 Oxo 2 methylpropanoate | cytosol | - | Soil809|Soil809.peg.805 or Soil809|Soil809.peg.2127 or Soil809|Soil809.peg.457 | -
MNXR114956_c | Coenzyme A + H2O + 3 Oxo 2 methylpropanoate + Nicotinamide adenine dinucleotide → H+ + Nicotinamide adenine dinucleotide - reduced + Bicarbonate + Propanoyl-CoA | cytosol | - | Soil809|Soil809.peg.361 | -
MNXR138516_c | H2O + (S)-3-Hydroxyisobutyryl-CoA → H+ + (S)-3-hydroxy-isobutanoate + Coenzyme A | cytosol | - | Soil809|Soil809.peg.806 | -
MNXR100663_c | (S)-3-hydroxy-isobutanoate + Nicotinamide adenine dinucleotide → H+ + Nicotinamide adenine dinucleotide - reduced + (S)-Methylmalonate semialdehyde | cytosol | - | Soil809|Soil809.peg.805 | -
MNXR95319_c | Flavin adenine dinucleotide reduced + 2-Methylprop-2-enoyl-CoA → H+ + Flavin adenine dinucleotide oxidized + Isobutyryl-CoA | cytosol | - | Soil809|Soil809.peg.807 | -
MNXR97451_c | Dihydrolipoamide + Isobutyryl-CoA ⇌ Coenzyme A + S 2 Methylpropionyl dihydrolipoamide | cytosol | - | Soil809|Soil809.peg.2106 or Soil809|Soil809.peg.1001 or Soil809|Soil809.peg.1808 | -
MNXR115069_c | Isobutyryl-CoA + BCAA-dehydrogenase-DH-lipoyl ⇌ BCAA-dehydrogenase-2MP-DH-lipoyl + Coenzyme A | cytosol | - | Soil809|Soil809.peg.1808 or Soil809|Soil809.peg.1001 or Soil809|Soil809.peg.2106 | -
MNXR114962_c | H+ + 3-Methyl-2-oxobutanoate + BCAA-dehydrogenase-lipoyl ⇌ BCAA-dehydrogenase-2MP-DH-lipoyl + CO2 | cytosol | - | Soil809|Soil809.peg.1000 or Soil809|Soil809.peg.1806 or Soil809|Soil809.peg.1807 | -
MNXR105183_c | L-Valine + H2O + Nicotinamide adenine dinucleotide ⇌ H+ + Nicotinamide adenine dinucleotide - reduced + Ammonium + 3-Methyl-2-oxobutanoate | cytosol | - | Soil809|Soil809.peg.563 | -
MNXR106869_c | L-Valine + H2O + Nicotinamide adenine dinucleotide phosphate ⇌ H+ + 2 Ammonium + 3-Methyl-2-oxobutanoate + Nicotinamide adenine dinucleotide phosphate - reduced | cytosol | - | Soil809|Soil809.peg.563 | -
MNXR103260_c | H2O + O-Phospho-L-serine → L-Serine + Phosphate | cytosol | - | Soil809|Soil809.peg.2248 or Soil809|Soil809.peg.772 | -
MNXR104339_c | L-Serine → Ammonium + Pyruvate | cytosol | - | Soil809|Soil809.peg.390 or Soil809|Soil809.peg.431 | -
MNXR104946_c | Indole + L-Serine → H2O + L-Tryptophan | cytosol | - | Soil809|Soil809.peg.2202 and Soil809|Soil809.peg.2203 | -
MNXR101242_c | Nicotinamide adenine dinucleotide phosphate + L-Serine → H+ + 2-Aminomalonate semialdehyde + Nicotinamide adenine dinucleotide phosphate - reduced | cytosol | - | Soil809|Soil809.peg.1850 | -
MNXR97797_c | Nicotinamide adenine dinucleotide phosphate + D-Serine ⇌ H+ + 2-Aminomalonate semialdehyde + Nicotinamide adenine dinucleotide phosphate - reduced | cytosol | - | Soil809|Soil809.peg.1850 | -
MNXR104317_c | seleno-L-homocysteine + L-Serine ⇌ H2O + L-selenocystathionine | cytosol | - | Soil809|Soil809.peg.1270 | -
MNXR107887_c | L-Histidinol + Nicotinamide adenine dinucleotide ⇌ H+ + Nicotinamide adenine dinucleotide - reduced + L Histidinal | cytosol | - | Soil809|Soil809.peg.2334 | -
MNXR106847_c | H2O + L Histidinal + Nicotinamide adenine dinucleotide → 2 H+ + Nicotinamide adenine dinucleotide - reduced + L-Histidine | cytosol | - | Soil809|Soil809.peg.2334 | -
MNXR99898_c | H+ + Nicotinamide adenine dinucleotide - reduced + L-Glutamate 5-phosphate → L-Glutamate 5-semialdehyde + Nicotinamide adenine dinucleotide + Phosphate | cytosol | - | Soil809|Soil809.peg.118 | -
MNXR125603_c | Dihydroneopterin → Glycolaldehyde + 6-hydroxymethyl dihydropterin | cytosol | - | Soil809|Soil809.peg.1154 | -
MNXR100694_c | ATP + 6-hydroxymethyl dihydropterin → H+ + 6-hydroxymethyl-dihydropterin pyrophosphate + AMP | cytosol | - | Soil809|Soil809.peg.1155 | -
MNXR138241_c | 6-hydroxymethyl-dihydropterin pyrophosphate + 4-Aminobenzoate → Diphosphate + Dihydropteroate | cytosol | - | Soil809|Soil809.peg.1153 | -
MNXR140085_c | 6-hydroxymethyl-dihydropterin pyrophosphate + 4-Aminobenzoate → Diphosphate + 7,8-dihydropteroate | cytosol | - | Soil809|Soil809.peg.1153 | -
MNXR140386_c | 4-Aminobenzoate + 6-hydroxymethyl dihydropterin ⇌ H2O + 7,8-dihydropteroate | cytosol | - | Soil809|Soil809.peg.1153 | -
MNXR139017_c | H2O + 10-Formyltetrahydrofolate → H+ + Formate + Tetrahydrofolate | cytosol | - | Soil809|Soil809.peg.626 | -
MNXR101750_c | 5,10-Methylenetetrahydrofolate + Nicotinamide adenine dinucleotide → Nicotinamide adenine dinucleotide - reduced + 5,10-Methenyltetrahydrofolate | cytosol | - | Soil809|Soil809.peg.622 | -
MNXR101753_c | H+ + 5,10-Methylenetetrahydrofolate + Flavin adenine dinucleotide reduced → 5-Methyltetrahydrofolate + Flavin adenine dinucleotide oxidized | cytosol | - | Soil809|Soil809.peg.1728 | -
MNXR95631_c | O Acetyl L homoserine + Hydrogen sulfide → Homocysteine + Acetate | cytosol | - | Soil809|Soil809.peg.485 or Soil809|Soil809.peg.484 or Soil809|Soil809.peg.2316 or Soil809|Soil809.peg.485 or Soil809|Soil809.peg.1848 | -
MNXR95414_c | O-Acetyl-L-serine + 2 hydrogen selenide → H+ + Acetate + L-selenocysteine | cytosol | - | Soil809|Soil809.peg.1270 or Soil809|Soil809.peg.1126 | -
MNXR100030_c | H2O + L-Glutamine → Ammonium + L-Glutamate | cytosol | - | Soil809|Soil809.peg.2097 | -
MNXR97421_c | (S)-Dihydroorotate + Menaquinone 8 → Menaquinol 8 + Orotate | cytosol | - | Soil809|Soil809.peg.2332 | -
MNXR99213_c | Flavin adenine dinucleotide reduced + Menaquinone 8 → Menaquinol 8 + Flavin adenine dinucleotide oxidized | cytosol | - | Soil809|Soil809.peg.809 or Soil809|Soil809.peg.810 | -
MNXR101275_c | L-Lactate + Menaquinone 8 → Menaquinol 8 + Pyruvate | cytosol | - | Soil809|Soil809.peg.857 | -
MNXR101863_c | H+ + Nicotinamide adenine dinucleotide - reduced + Menaquinone 8 → Menaquinol 8 + Nicotinamide adenine dinucleotide | cytosol | - | Soil809|Soil809.peg.381 | -
MNXR138955_c | 4 H+ + O2 + 4 Cytochrome c2 plus ⇌ 2 H2O + 4 Ferricytochrome c C42H52FeN8O6S2 | cytosol | - | Soil809|Soil809.peg.2328 or Soil809|Soil809.peg.2327 or Soil809|Soil809.peg.2319 | -
MNXR140037_c | 4 H+ + O2 + 4 Cytochrome c2 plus → 2 H2O + 4 Cytochromes-C-Oxidized | cytosol | - | Soil809|Soil809.peg.2327 or Soil809|Soil809.peg.2328 or Soil809|Soil809.peg.2319 | -
MNXR140098_c | L-Lactate + 2 Cytochromes-C-Oxidized → 2 H+ + Pyruvate + 2 Cytochrome c2 plus | cytosol | - | Soil809|Soil809.peg.857 | -
MNXR106430_c | H2O + Methylglyoxal + Nicotinamide adenine dinucleotide → 2 H+ + Nicotinamide adenine dinucleotide - reduced + Pyruvate | cytosol | - | Soil809|Soil809.peg.2013 or Soil809|Soil809.peg.1900 or Soil809|Soil809.peg.305 or Soil809|Soil809.peg.195 or Soil809|Soil809.peg.2390 | -
MNXR101010_c | H+ + Methylglyoxal + Nicotinamide adenine dinucleotide phosphate - reduced → L-Lactaldehyde + Nicotinamide adenine dinucleotide phosphate | cytosol | - | Soil809|Soil809.peg.490 or Soil809|Soil809.peg.505 | -
MNXR101018_c | H2O + L-Lactaldehyde + Nicotinamide adenine dinucleotide → 2 H+ + Nicotinamide adenine dinucleotide - reduced + L-Lactate | cytosol | - | Soil809|Soil809.peg.2013 or Soil809|Soil809.peg.305 | -
MNXR101273_c | L-Lactate + Ubiquinone-8 → Ubiquinol-8 + Pyruvate | cytosol | - | Soil809|Soil809.peg.857 | -
MNXR99889_c | C'-(3-Indolyl)-glycerol 3-phosphate → Indole + Glyceraldehyde 3-phosphate | cytosol | - | Soil809|Soil809.peg.2202 and Soil809|Soil809.peg.2203 | -
MNXR138148_c | Dethiobiotin + 2 Sulfur ⇌ Biotin + Hydrogen sulfide | cytosol | - | - | -
MNXR138828_c | O-Succinyl-L-homoserine + Hydrogen sulfide → H+ + Succinate + L-Homocysteine | cytosol | - | Soil809|Soil809.peg.484 | -
MNXR139032_c | H2O + L-Homocysteine → 2 Ammonium + 2-Oxobutanoate + hydrogen sulfide | cytosol | - | Soil809|Soil809.peg.1271 | -
MNXR104382_c | O-Succinyl-L-homoserine + Hydrogen sulfide → Homocysteine + Succinate | cytosol | - | Soil809|Soil809.peg.485 or Soil809|Soil809.peg.2316 or Soil809|Soil809.peg.484 or Soil809|Soil809.peg.485 or Soil809|Soil809.peg.1848 | -
MNXR100098_c | H+ + Oxidized glutathione + Nicotinamide adenine dinucleotide phosphate - reduced → Nicotinamide adenine dinucleotide phosphate + 2 Reduced glutathione | cytosol | - | Soil809|Soil809.peg.2107 or Soil809|Soil809.peg.1759 | -
MNXR100097_c | 2 Reduced glutathione + Nicotinamide adenine dinucleotide ⇌ H+ + Nicotinamide adenine dinucleotide - reduced + Oxidized glutathione | cytosol | - | Soil809|Soil809.peg.2107 or Soil809|Soil809.peg.1759 | -
MNXR101479_c | Hydrogen peroxide + L-Methionine → H2O + L-Methionine Sulfoxide | cytosol | - | none (spontaneous) | -
MNXR138590_c | Hydrogen peroxide + L-Methionine → H2O + L-methionine-R-sulfoxide | cytosol | - | none (spontaneous) | -
MNXR138594_c | L-methionine-R-sulfoxide + Reduced thioredoxin → Oxidized thioredoxin + H2O + L-Methionine | cytosol | - | Soil809|Soil809.peg.1131 or Soil809|Soil809.peg.2415 or Soil809|Soil809.peg.598 or Soil809|Soil809.peg.981 or (Soil809|Soil809.peg.1131 and Soil809|Soil809.peg.598) or (Soil809|Soil809.peg.598 and Soil809|Soil809.peg.981) | -
MNXR104060_c | ADP + Reduced thioredoxin → Oxidized thioredoxin + H2O + DADP | cytosol | - | Soil809|Soil809.peg.1131 or Soil809|Soil809.peg.981 or (Soil809|Soil809.peg.500 and Soil809|Soil809.peg.502) | -
MNXR104062_c | GDP + Reduced thioredoxin → Oxidized thioredoxin + H2O + DGDP | cytosol | - | Soil809|Soil809.peg.1131 or Soil809|Soil809.peg.981 or (Soil809|Soil809.peg.500 and Soil809|Soil809.peg.502) | -
MNXR104066_c | UDP + Reduced thioredoxin → Oxidized thioredoxin + H2O + DUDP | cytosol | - | Soil809|Soil809.peg.1131 or Soil809|Soil809.peg.981 or (Soil809|Soil809.peg.500 and Soil809|Soil809.peg.502) | -
MNXR104815_c | Hydrogen peroxide + Reduced thioredoxin → Oxidized thioredoxin + 2 H2O | cytosol | - | (Soil809|Soil809.peg.1131 and Soil809|Soil809.peg.1557) or (Soil809|Soil809.peg.1557 and Soil809|Soil809.peg.981) | -
MNXR101939_c | ATP + DCDP → DCTP + ADP | cytosol | - | Soil809|Soil809.peg.129 | -
MNXR97201_c | H+ + H2O + DCTP → Ammonium + DUTP | cytosol | - | Soil809|Soil809.peg.1019 | -
MNXR97203_c | H2O + DCTP → H+ + Diphosphate + DCMP | cytosol | - | Soil809|Soil809.peg.1149 or Soil809|Soil809.peg.1334 or Soil809|Soil809.peg.2307 or Soil809|Soil809.peg.414 | -
MNXR102033_c | H2O + DCMP → Deoxycytidine + Phosphate | cytosol | - | Soil809|Soil809.peg.1124 | -
MNXR97207_c | H+ + H2O + Deoxycytidine → Ammonium + Deoxyuridine | cytosol | - | Soil809|Soil809.peg.1432 | -
MNXR97053_c | DCMP + ATP → DCDP + ADP | cytosol | - | Soil809|Soil809.peg.2461 or Soil809|Soil809.peg.1160 | -
MNXR116042_c | bromide + 2 an oxidized unknown electron carrier → phenylglyoxylate + a reduced unknown electron carrier | cytosol | - | Soil809|Soil809.peg.857 | -
MNXR108000_c | (S)-2-Methylbutanoyl-CoA + 2 an oxidized unknown electron carrier ⇌ Reduced acceptor + Trans-2-Methylbut-2-enoyl-CoA | cytosol | - | Soil809|Soil809.peg.1812 or Soil809|Soil809.peg.807 | -
MNXR109695_c | Glutaryl-CoA + 2 an oxidized unknown electron carrier ⇌ Reduced acceptor + (E)-glutaconyl-CoA | cytosol | - | Soil809|Soil809.peg.1812 or Soil809|Soil809.peg.807 | -
MNXR111252_c | all-trans-4,4'-diaponeurosporene + 3 Reduced acceptor + 3 O2 → 4 H2O + 4,4'-diaponeurosporenoate + 6 an oxidized unknown electron carrier | cytosol | - | Soil809|Soil809.peg.1025 | -
MNXR113138_c | Reduced acceptor + O2 + 4,4'-diaponeurosporenal ⇌ H2O + 4,4'-diaponeurosporenoate + 2 an oxidized unknown electron carrier | cytosol | - | Soil809|Soil809.peg.1025 | -
MNXR113137_c | all-trans-4,4'-diaponeurosporene + 2 Reduced acceptor + 2 O2 ⇌ 3 H2O + 4,4'-diaponeurosporenal + 4 an oxidized unknown electron carrier | cytosol | - | Soil809|Soil809.peg.1025 | -
MNXR95306_c | Flavin adenine dinucleotide reduced + Trans-2-Methylbut-2-enoyl-CoA → H+ + Flavin adenine dinucleotide oxidized + 2-Methylbutanoyl-CoA | cytosol | - | Soil809|Soil809.peg.807 | -
MNXR95136_c | Coenzyme A + Acetoacetate + ATP → Diphosphate + Acetoacetyl-CoA + AMP | cytosol | - | Soil809|Soil809.peg.610 | -
MNXR96708_c | Chorismate → Prephenate | cytosol | - | Soil809|Soil809.peg.1077 or Soil809|Soil809.peg.819 | -
MNXR102311_c | Ammonium + Chorismate → 4-amino-4-deoxychorismate + H2O | cytosol | - | Soil809|Soil809.peg.1999 | -
MNXR100784_c | Chorismate → Isochorismate | cytosol | - | Soil809|Soil809.peg.1215 | -
MNXR103349_c | Xanthosine + Phosphate → Xanthine + Alpha-D-Ribose 1-phosphate | cytosol | - | Soil809|Soil809.peg.1441 | -
MNXR105162_c | Uridine + ATP → H+ + ADP + UMP | cytosol | - | Soil809|Soil809.peg.558 | -
MNXR105163_c | Uridine + GTP → H+ + GDP + UMP | cytosol | - | Soil809|Soil809.peg.558 | -
MNXR101449_c | H+ + 2-C-methyl-D-erythritol 2,4-cyclodiphosphate + Ferredoxin (reduced form 4:2) → Ferredoxin (oxidized form 4:2) + H2O + 1-hydroxy-2-methyl-2-(E)-butenyl 4-diphosphate | cytosol | - | Soil809|Soil809.peg.1928 | -
MNXR100760_c | Ferredoxin (oxidized form 4:2) + 2 H2 + Nicotinamide adenine dinucleotide phosphate ⇌ 3 H+ + Ferredoxin (reduced form 4:2) + Nicotinamide adenine dinucleotide phosphate - reduced | cytosol | - | - | -
MNXR101862_c | Ferredoxin (reduced form 4:2) + Flavin adenine dinucleotide reduced + 2 Nicotinamide adenine dinucleotide ⇌ 2 Nicotinamide adenine dinucleotide - reduced + Ferredoxin (oxidized form 4:2) + Flavin adenine dinucleotide oxidized | cytosol | - | Soil809|Soil809.peg.809 or Soil809|Soil809.peg.810 | -
MNXR105214_c | Coenzyme A + Ferredoxin (oxidized form 4:2) + 4-Methyl-2-oxopentanoate ⇌ H+ + CO2 + Ferredoxin (reduced form 4:2) + Isovaleryl-CoA | cytosol | - | - | -
MNXR123141_c | H+ + Isovaleryl-CoA + an oxidized electron-transfer flavoprotein → Dimethylacryloyl CoA + a reduced electron-transfer flavoprotein | cytosol | - | Soil809|Soil809.peg.1812 | -
MNXR95318_c | Flavin adenine dinucleotide reduced + Dimethylacryloyl CoA → H+ + Flavin adenine dinucleotide oxidized + Isovaleryl-CoA | cytosol | - | Soil809|Soil809.peg.1812 | -
MNXR99392_c | 3 H+ + Malonyl-[acyl-carrier protein] + 2 Nicotinamide adenine dinucleotide phosphate - reduced + Dodecanoyl-ACP (n-C12:0ACP) → CO2 + H2O + 2 Nicotinamide adenine dinucleotide phosphate + Myristoyl-ACP (n-C14:0ACP) + Acyl carrier protein | cytosol | - | Soil809|Soil809.peg.1569 | -
MNXR94959_c | H+ + Malonyl-[acyl-carrier protein] + Myristoyl-ACP (n-C14:0ACP) → CO2 + 3-Oxohexadecanoyl-[acyl-carrier protein] + Acyl carrier protein | cytosol | - | Soil809|Soil809.peg.2074 | -
MNXR94946_c | H+ + 3-Oxohexadecanoyl-[acyl-carrier protein] + Nicotinamide adenine dinucleotide phosphate - reduced ⇌ R-3-hydroxypalmitoyl-[acyl-carrier protein] + Nicotinamide adenine dinucleotide phosphate | cytosol | - | Soil809|Soil809.peg.1360 or Soil809|Soil809.peg.444 or Soil809|Soil809.peg.922 | -
MNXR94881_c | R-3-hydroxypalmitoyl-[acyl-carrier protein] → H2O + Trans-Hexadec-2-enoyl-[acyl-carrier protein] | cytosol | - | - | -
MNXR97855_c | H+ + Nicotinamide adenine dinucleotide - reduced + Trans-Hexadec-2-enoyl-[acyl-carrier protein] → Palmitoyl-ACP (n-C16:0ACP) + Nicotinamide adenine dinucleotide | cytosol | - | - | -
MNXR94961_c | H+ + Malonyl-[acyl-carrier protein] + Palmitoyl-ACP (n-C16:0ACP) → CO2 + 3-Oxooctadecanoyl-[acyl-carrier protein] + Acyl carrier protein | cytosol | - | Soil809|Soil809.peg.2074 | -
MNXR94948_c | H+ + 3-Oxooctadecanoyl-[acyl-carrier protein] + Nicotinamide adenine dinucleotide phosphate - reduced ⇌ Nicotinamide adenine dinucleotide phosphate + (R)-3-Hydroxyoctadecanoyl-[acyl-carrier protein] | cytosol | - | Soil809|Soil809.peg.1360 or Soil809|Soil809.peg.444 or Soil809|Soil809.peg.922 | -
MNXR94883_c | (R)-3-Hydroxyoctadecanoyl-[acyl-carrier protein] → H2O + Trans-octadec-2-enoyl-[acyl-carrier protein] | cytosol | - | - | -
MNXR97859_c | H+ + Nicotinamide adenine dinucleotide - reduced + Trans-octadec-2-enoyl-[acyl-carrier protein] → Octadecanoyl-ACP (n-C18:0ACP) + Nicotinamide adenine dinucleotide | cytosol | - | - | -
MNXR111352_c | H+ + a 3-oxooctadecanoyl-[acp] + Nicotinamide adenine dinucleotide phosphate - reduced ⇌ Nicotinamide adenine dinucleotide phosphate + (R)-3-Hydroxyoctadecanoyl-[acyl-carrier protein] | cytosol | - | Soil809|Soil809.peg.2451 or Soil809|Soil809.peg.1569 or Soil809|Soil809.peg.2247 or Soil809|Soil809.peg.444 or Soil809|Soil809.peg.1367 or Soil809|Soil809.peg.922 | -
MNXR99404_c | 3 H+ + Malonyl-[acyl-carrier protein] + Palmitoyl-ACP (n-C16:0ACP) + 2 Nicotinamide adenine dinucleotide phosphate - reduced → CO2 + H2O + Octadecanoyl-ACP (n-C18:0ACP) + 2 Nicotinamide adenine dinucleotide phosphate + Acyl carrier protein | cytosol | - | Soil809|Soil809.peg.1569 | -
MNXR99419_c | 2 H+ + Malonyl-[acyl-carrier protein] + Palmitoyl-ACP (n-C16:0ACP) + Nicotinamide adenine dinucleotide phosphate - reduced → CO2 + H2O + Nicotinamide adenine dinucleotide phosphate + Cis-octadec-11-enoyl-[acyl-carrier protein] (n-C18:1) + Acyl carrier protein | cytosol | - | Soil809|Soil809.peg.1569 | -
MNXR100927_c | 2 H+ + Malonyl-[acyl-carrier protein] + Palmitoyl-ACP (n-C16:0ACP) + Nicotinamide adenine dinucleotide phosphate - reduced → CO2 + Nicotinamide adenine dinucleotide phosphate + (R)-3-Hydroxyoctadecanoyl-[acyl-carrier protein] + Acyl carrier protein | cytosol | - | Soil809|Soil809.peg.1569 | -
MNXR109259_c | H+ + Trans-Hexadec-2-enoyl-[acyl-carrier protein] + Nicotinamide adenine dinucleotide phosphate - reduced → Nicotinamide adenine dinucleotide phosphate + hexadecanoyl acp | cytosol | - | Soil809|Soil809.peg.2306 | -
MNXR111351_c | 2 Malonyl-[acyl-carrier protein] + hexadecanoyl acp → a 3-oxooctadecanoyl-[acp] + CO2 + Acyl carrier protein | cytosol | - | Soil809|Soil809.peg.2074 | -
MNXR99398_c | 3 H+ + Malonyl-[acyl-carrier protein] + 2 Nicotinamide adenine dinucleotide phosphate - reduced + Myristoyl-ACP (n-C14:0ACP) → CO2 + H2O + Palmitoyl-ACP (n-C16:0ACP) + 2 Nicotinamide adenine dinucleotide phosphate + Acyl carrier protein | cytosol | - | Soil809|Soil809.peg.1569 | -
MNXR99418_c | 2 H+ + Malonyl-[acyl-carrier protein] + Nicotinamide adenine dinucleotide phosphate - reduced + Myristoyl-ACP (n-C14:0ACP) → CO2 + H2O + Nicotinamide adenine dinucleotide phosphate + Cis-hexadec-9-enoyl-[acyl-carrier protein] (n-C16:1) + Acyl carrier protein | cytosol | - | Soil809|Soil809.peg.1569 | -
MNXR100926_c | 2 H+ + Malonyl-[acyl-carrier protein] + Nicotinamide adenine dinucleotide phosphate - reduced + Myristoyl-ACP (n-C14:0ACP) → CO2 + R-3-hydroxypalmitoyl-[acyl-carrier protein] + Nicotinamide adenine dinucleotide phosphate + Acyl carrier protein | cytosol | - | Soil809|Soil809.peg.1569 | -
MNXR99417_c | 2 H+ + Malonyl-[acyl-carrier protein] + Nicotinamide adenine dinucleotide phosphate - reduced + Dodecanoyl-ACP (n-C12:0ACP) → CO2 + Cis-tetradec-7-enoyl-[acyl-carrier protein] (n-C14:1) + H2O + Nicotinamide adenine dinucleotide phosphate + Acyl carrier protein | cytosol | - | Soil809|Soil809.peg.1569 | -
MNXR100914_c | 2 H+ + Malonyl-[acyl-carrier protein] + Nicotinamide adenine dinucleotide phosphate - reduced + Dodecanoyl-ACP (n-C12:0ACP) → CO2 + Nicotinamide adenine dinucleotide phosphate + (R)-3-Hydroxytetradecanoyl-[acyl-carrier protein] + Acyl carrier protein | cytosol | - | Soil809|Soil809.peg.2074 or Soil809|Soil809.peg.922 or (Soil809|Soil809.peg.2074 and Soil809|Soil809.peg.444) or (Soil809|Soil809.peg.2074 and Soil809|Soil809.peg.922) | -
MNXR96378_c | 14 H+ + Acetoacetyl-ACP + 4 Malonyl-[acyl-carrier protein] + 10 Nicotinamide adenine dinucleotide phosphate - reduced → 4 CO2 + 5 H2O + 10 Nicotinamide adenine dinucleotide phosphate + Dodecanoyl-ACP (n-C12:0ACP) + 4 Acyl carrier protein | cytosol | - | Soil809|Soil809.peg.922 or (Soil809|Soil809.peg.2074 and Soil809|Soil809.peg.922) | -
MNXR96380_c | 17 H+ + Acetoacetyl-ACP + 5 Malonyl-[acyl-carrier protein] + 12 Nicotinamide adenine dinucleotide phosphate - reduced → 5 CO2 + 6 H2O + 12 Nicotinamide adenine dinucleotide phosphate + Myristoyl-ACP (n-C14:0ACP) + 5 Acyl carrier protein | cytosol | - | Soil809|Soil809.peg.922 or (Soil809|Soil809.peg.2074 and Soil809|Soil809.peg.922) | -
MNXR96381_c | 16 H+ + Acetoacetyl-ACP + 5 Malonyl-[acyl-carrier protein] + 11 Nicotinamide adenine dinucleotide phosphate - reduced → 5 CO2 + Cis-tetradec-7-enoyl-[acyl-carrier protein] (n-C14:1) + 6 H2O + 11 Nicotinamide adenine dinucleotide phosphate + 5 Acyl carrier protein | cytosol | - | Soil809|Soil809.peg.922 | -
MNXR96386_c | 20 H+ + Acetoacetyl-ACP + 6 Malonyl-[acyl-carrier protein] + 14 Nicotinamide adenine dinucleotide phosphate - reduced → 6 CO2 + 7 H2O + Palmitoyl-ACP (n-C16:0ACP) + 14 Nicotinamide adenine dinucleotide phosphate + 6 Acyl carrier protein | cytosol | - | Soil809|Soil809.peg.922 or (Soil809|Soil809.peg.2074 and Soil809|Soil809.peg.922) | -
MNXR96391_c | 19 H+ + Acetoacetyl-ACP + 6 Malonyl-[acyl-carrier protein] + 13 Nicotinamide adenine dinucleotide phosphate - reduced → 6 CO2 + 7 H2O + 13 Nicotinamide adenine dinucleotide phosphate + Cis-hexadec-9-enoyl-[acyl-carrier protein] (n-C16:1) + 6 Acyl carrier protein | cytosol | - | Soil809|Soil809.peg.922 | -
MNXR96398_c | 22 H+ + Acetoacetyl-ACP + 7 Malonyl-[acyl-carrier protein] + 15 Nicotinamide adenine dinucleotide phosphate - reduced → 7 CO2 + 8 H2O + 15 Nicotinamide adenine dinucleotide phosphate + Cis-octadec-11-enoyl-[acyl-carrier protein] (n-C18:1) + 7 Acyl carrier protein | cytosol | - | Soil809|Soil809.peg.2074 and Soil809|Soil809.peg.922 | -
MNXR109706_c | H2O + Crotonoyl-CoA ⇌ 3-Hydroxybutanoyl-CoA | cytosol | - | Soil809|Soil809.peg.804 | -
MNXR95308_c | H+ + Nicotinamide adenine dinucleotide - reduced + Trans-Hex-2-enoyl-CoA → Hexanoyl-CoA (n-C6:0CoA) + Nicotinamide adenine dinucleotide | cytosol | - | Soil809|Soil809.peg.807 or Soil809|Soil809.peg.871 | -
MNXR95303_c | Hexanoyl-CoA (n-C6:0CoA) + Flavin adenine dinucleotide oxidized ⇌ Flavin adenine dinucleotide reduced + Trans-Hex-2-enoyl-CoA | cytosol | - | Soil809|Soil809.peg.807 | -
MNXR117632_c | H+ + Nicotinamide adenine dinucleotide - reduced + Trans-Hex-2-enoyl-CoA → Hexanoyl CoA + Nicotinamide adenine dinucleotide | cytosol | - | Soil809|Soil809.peg.871 | -
MNXR99139_c | Hexanoyl-CoA (n-C6:0CoA) + H2O → H+ + Coenzyme A + Hexanoate (n-C6:0) | cytosol | - | Soil809|Soil809.peg.1804 | -
MNXR109081_c | 2 H+ + Trans-Dodec-2-enoyl-[acyl-carrier protein] + Nicotinamide adenine dinucleotide phosphate - reduced → Nicotinamide adenine dinucleotide phosphate + Dodecanoyl ACP | cytosol | - | Soil809|Soil809.peg.2306 | -
MNXR101327_c | H+ + Malonyl-[acyl-carrier protein] → Acetyl-ACP + CO2 | cytosol | - | Soil809|Soil809.peg.2074 | -
MNXR109245_c | Malonyl-[acyl-carrier protein] + Butyryl ACP → CO2 + 3-Oxohexanoyl-[acyl-carrier protein] + Acyl carrier protein | cytosol | - | Soil809|Soil809.peg.2074 and Soil809|Soil809.peg.2076 | -
MNXR109248_c | H+ + Malonyl-[acyl-carrier protein] + Hexanoyl ACP → CO2 + 3-Oxooctanoyl-[acyl-carrier protein] + Acyl carrier protein | cytosol | - | Soil809|Soil809.peg.2076 and Soil809|Soil809.peg.2074 | -
MNXR109254_c | Decanoyl ACP + Malonyl-[acyl-carrier protein] → CO2 + 3-Oxododecanoyl-[acyl-carrier protein] + Acyl carrier protein | cytosol | - | Soil809|Soil809.peg.2074 and Soil809|Soil809.peg.2076 | -
MNXR109257_c | Malonyl-[acyl-carrier protein] + Myristoyl ACP → CO2 + 3-Oxohexadecanoyl-[acyl-carrier protein] + Acyl carrier protein | cytosol | - | Soil809|Soil809.peg.2076 and Soil809|Soil809.peg.2074 | -
MNXR109251_c | Malonyl-[acyl-carrier protein] + Octanoyl ACP → CO2 + 3-Oxodecanoyl-[acyl-carrier protein] + Acyl carrier protein | cytosol | - | Soil809|Soil809.peg.2074 and Soil809|Soil809.peg.2076 | -
MNXR109253_c | Decanoyl ACP + Nicotinamide adenine dinucleotide phosphate ⇌ H+ + Trans-Dec-2-enoyl-[acyl-carrier protein] + Nicotinamide adenine dinucleotide phosphate - reduced | cytosol | - | Soil809|Soil809.peg.444 | -
MNXR109250_c | H+ + Trans-Oct-2-enoyl-[acyl-carrier protein] + Nicotinamide adenine dinucleotide phosphate - reduced → Nicotinamide adenine dinucleotide phosphate + Octanoyl ACP | cytosol | - | Soil809|Soil809.peg.2306 | -
MNXR109247_c | H+ + Trans-Hex-2-enoyl-[acyl-carrier protein] + Nicotinamide adenine dinucleotide phosphate - reduced → Hexanoyl ACP + Nicotinamide adenine dinucleotide phosphate | cytosol | - | Soil809|Soil809.peg.2306 | -
MNXR108884_c | 2 H+ + But-2-enoyl-[acyl-carrier protein] + Nicotinamide adenine dinucleotide phosphate - reduced → Butyryl ACP + Nicotinamide adenine dinucleotide phosphate | cytosol | - | Soil809|Soil809.peg.2306 | -
MNXR115932_c | 2 H+ + Glutaryl-CoA + an oxidized electron-transfer flavoprotein → CO2 + Crotonoyl-CoA + a reduced electron-transfer flavoprotein | cytosol | - | Soil809|Soil809.peg.1515 | -
MNXR104823_c | H2O + Thiamin monophosphate → thiamine + Phosphate | cytosol | - | Soil809|Soil809.peg.158 | -
MNXR104383_c | Methanethiol + O-Succinyl-L-homoserine → H+ + Succinate + L-Methionine | cytosol | - | - | -
MNXR95432_c | H+ + H2O + Adenosine → Ammonium + Inosine | cytosol | - | Soil809|Soil809.peg.1435 | -
MNXR95459_c | H2O + Adenosine → Adenine + D-Ribose | cytosol | - | Soil809|Soil809.peg.1434 | -
MNXR104384_c | H2O + O-Succinyl-L-homoserine → H+ + Ammonium + 2-Oxobutanoate + Succinate | cytosol | - | Soil809|Soil809.peg.1271 | -
MNXR142034_c | Nicotinamide adenine dinucleotide + 3 Isopropylmalate ⇌ H+ + Nicotinamide adenine dinucleotide - reduced + 3-Carboxy-4-methyl-2-oxopentanoate | cytosol | - | Soil809|Soil809.peg.1306 or Soil809|Soil809.peg.1592 | -
MNXR113436_c | Nicotinamide adenine dinucleotide + 3-Carboxy-2-hydroxy-4-methylpentanoate → Nicotinamide adenine dinucleotide - reduced + CO2 + 4-Methyl-2-oxopentanoate | cytosol | - | Soil809|Soil809.peg.1306 | -
MNXR100904_c | (R)-2,3-Dihydroxy-3-methylbutanoate + Nicotinamide adenine dinucleotide phosphate ⇌ H+ + 2 Oxo 3 hydroxyisovalerate + Nicotinamide adenine dinucleotide phosphate - reduced | cytosol | - | Soil809|Soil809.peg.1585 | -
MNXR107914_c | ALCTT ⇌ 2 Oxo 3 hydroxyisovalerate | cytosol | - | Soil809|Soil809.peg.1585 | -
MNXR134439_c | Nicotinamide adenine dinucleotide phosphate + 2 3 Dihydroxy isovalerate ⇌ H+ + 2 Oxo 3 hydroxyisovalerate + Nicotinamide adenine dinucleotide phosphate - reduced | cytosol | - | Soil809|Soil809.peg.1585 | -
MNXR100906_c | (S)-2-Acetolactate ⇌ 2 Oxo 3 hydroxyisovalerate | cytosol | - | Soil809|Soil809.peg.1585 | -
MNXR100789_c | Isocitrate → Succinate + Glyoxylate | cytosol | - | Soil809|Soil809.peg.880 | -
MNXR105340_c | Nicotinamide adenine dinucleotide phosphate + Isocitrate ⇌ H+ + Oxalosuccinate + Nicotinamide adenine dinucleotide phosphate - reduced | cytosol | - | Soil809|Soil809.peg.635 | -
MNXR105305_c | H+ + Oxalosuccinate → CO2 + 2-Oxoglutarate | cytosol | - | Soil809|Soil809.peg.635 | -
MNXR123084_c | D-threo-isocitrate + Nicotinamide adenine dinucleotide phosphate ⇌ H+ + Oxalosuccinate + Nicotinamide adenine dinucleotide phosphate - reduced | cytosol | - | Soil809|Soil809.peg.635 | -
MNXR95387_c | Isocitrate ⇌ H2O + cis Aconitate | cytosol | - | Soil809|Soil809.peg.2124 and Soil809|Soil809.peg.2124 | -
MNXR95386_c | Citrate ⇌ H2O + cis Aconitate | cytosol | - | Soil809|Soil809.peg.2124 and Soil809|Soil809.peg.2124 | -
MNXR115664_c | H2O + cis Aconitate ⇌ D-threo-isocitrate | cytosol | - | Soil809|Soil809.peg.2124 | -
MNXR115982_c | D-threo-isocitrate → Succinate + Glyoxylate | cytosol | - | Soil809|Soil809.peg.880 | -
MNXR115984_c | D-threo-isocitrate + Nicotinamide adenine dinucleotide → Nicotinamide adenine dinucleotide - reduced + CO2 + 2-Oxoglutarate | cytosol | - | Soil809|Soil809.peg.1306 or Soil809|Soil809.peg.1592 | -
MNXR118496_c | Citrate ⇌ D-threo-isocitrate | cytosol | - | Soil809|Soil809.peg.2124 | -
MNXR96731_c | Citrate → Acetate + Oxaloacetate | cytosol | - | Soil809|Soil809.peg.1814 | -
MNXR106753_c | Coenzyme A + ATP + Propionate → Diphosphate + AMP + Propanoyl-CoA | cytosol | - | Soil809|Soil809.peg.610 or Soil809|Soil809.peg.802 | -
MNXR132627_c | H2O + Cystathionine → Homocysteine + Ammonium + Pyruvate | cytosol | - | Soil809|Soil809.peg.821 | -
MNXR142014_c | Coenzyme A + O-Succinylbenzoate + ATP → H+ + Diphosphate + AMP + Succinylbenzoyl CoA | cytosol | - | Soil809|Soil809.peg.1209 | -
MNXR142018_c | Succinylbenzoyl CoA → Coenzyme A + 1,4-Dihydroxy-2-naphthoate | cytosol | - | Soil809|Soil809.peg.1208 | -
MNXR95377_c | H2O + N2-Acetyl-L-ornithine → Acetate + Ornithine | cytosol | - | Soil809|Soil809.peg.2288 | -
MNXR96130_c | H+ + H2O + ATP → Ammonium + ITP | cytosol | - | none (spontaneous) | -
MNXR96321_c | H2O + Adenosine 3',5'-bisphosphate → AMP + Phosphate | cytosol | - | - | -
MNXR96966_c | 0.5 O2 + 2 Ferrocytochrome c C42H53FeN8O6S2 → H2O + 2 Ferricytochrome c C42H52FeN8O6S2 | cytosol | - | Soil809|Soil809.peg.2235 and Soil809|Soil809.peg.2319 and Soil809|Soil809.peg.2327 and Soil809|Soil809.peg.2328 | -
MNXR97092_c | 1,2-Diacyl-sn-glycerol (ditetradecanoyl, n-C14:0) + ATP → H+ + 1,2-ditetradecanoyl-sn-glycerol 3-phosphate + ADP | cytosol | - | - | -
MNXR97097_c | ATP + 1,2-Diacyl-sn-glycerol (dihexadec-9-enoyl, n-C16:1) → H+ + ADP + 1,2-dihexadec-9-enoyl-sn-glycerol 3-phosphate | cytosol | - | - | -
MNXR97353_c | 2 GTP → 2 Diphosphate + Cyclic diguanosine monophosphate | cytosol | - | Soil809|Soil809.peg.101 or Soil809|Soil809.peg.1351 or Soil809|Soil809.peg.1730 or Soil809|Soil809.peg.589 or Soil809|Soil809.peg.979 | -
MNXR96524_c | H2O + Cyclic diguanosine monophosphate → H+ + 5-Phosphoguanylyl(3->5)guanosine | cytosol | - | Soil809|Soil809.peg.1730 or Soil809|Soil809.peg.589 | -
MNXR101036_c | H2O + 5-Phosphoguanylyl(3->5)guanosine → H+ + 2 GMP | cytosol | - | - | -
MNXR97418_c | Ubiquinone-8 + (S)-Dihydroorotate → Ubiquinol-8 + Orotate | cytosol | - | Soil809|Soil809.peg.2332 | -
MNXR99130_c | H2O + Tetradecenoyl-CoA (n-C14:1CoA) → H+ + Coenzyme A + Tetradecenoate (n-C14:1) | cytosol | - | Soil809|Soil809.peg.1804 | -
MNXR94759_c | ATP + 2-Acyl-sn-glycero-3-phosphoethanolamine (n-C14:1) + Tetradecenoate (n-C14:1) → Diphosphate + AMP + Phosphatidylethanolamine (ditetradec-7-enoyl, n-C14:1) | cytosol | - | - | -
MNXR99561_e | 4 H+ + 4 Fe2+ + O2 → 4 Fe3+ + 2 H2O | extracellular space | - | - | -
MNXR99652_c | D-Fructose 1-phosphate + ATP → H+ + D-Fructose 1,6-bisphosphate + ADP | cytosol | - | - | -
MNXR100136_e | H2O + Reduced glutathione ⇌ Cys-Gly + L-Glutamate | extracellular space | - | Soil809|Soil809.peg.347 | -
MNXR138491_c | H2O + GTP → H+ + Formate + 2-Amino-4-hydroxy-6-(erythro-1,2,3-trihydroxypropyl)dihydropteridine triphosphate | cytosol | - | Soil809|Soil809.peg.1152 | -
MNXR138250_c | H2O + 2-Amino-4-hydroxy-6-(erythro-1,2,3-trihydroxypropyl)dihydropteridine triphosphate → H+ + Diphosphate + Dihydroneopterin monophosphate | cytosol | - | Soil809|Soil809.peg.1128 or Soil809|Soil809.peg.2453 or Soil809|Soil809.peg.2472 or Soil809|Soil809.peg.870 | -
MNXR126238_c | Dihydroneopterin monophosphate + H2O → Dihydroneopterin + Phosphate | cytosol | - | Soil809|Soil809.peg.1128 or Soil809|Soil809.peg.2457 | -
MNXR100454_c | 3 H2O + GTP → 2 H+ + Diphosphate + Formate + 2 5 Diamino 6 hydroxy 4 5 phosphoribosylamino pyrimidine | cytosol | - | Soil809|Soil809.peg.1409 | -
MNXR97430_c | H+ + H2O + 2 5 Diamino 6 hydroxy 4 5 phosphoribosylamino pyrimidine → Ammonium + 5-Amino-6-(5'-phosphoribosylamino)uracil | cytosol | - | Soil809|Soil809.peg.1411 | -
MNXR95898_c | H+ + 5-Amino-6-(5'-phosphoribosylamino)uracil + Nicotinamide adenine dinucleotide phosphate - reduced → 5-Amino-6-(5'-phosphoribitylamino)uracil + Nicotinamide adenine dinucleotide phosphate | cytosol | - | Soil809|Soil809.peg.2132 | -
MNXR96145_c | 5-Amino-6-(5'-phosphoribitylamino)uracil + H2O → 4-(1-D-Ribitylamino)-5-aminouracil + Phosphate | cytosol | - | - | -
MNXR100455_c | 3 H2O + GTP → 2 H+ + Diphosphate + Formate + 2,5-Diamino-6-(ribosylamino)-4-(3H)-pyrimidinone 5'-phosphate | cytosol | - | Soil809|Soil809.peg.1409 | -